# Cardiolipin Biosynthesis CL(11:0/20:0/i-22:0/25:0) (SMP0185547)

Organism: Homo sapiens
Category: Metabolite Pathway / Metabolic

## Description
Cardiolipin (CL) is an important component of the inner mitochondrial membrane where it constitutes about 20% of the total lipid composition. It is essential for the optimal function of numerous enzymes that are involved in mitochondrial energy metabolism (Wikipedia). Cardiolipin biosynthesis occurs mainly in the mitochondria, but there also exists an alternative synthesis route for CDP-diacylglycerol that takes place in the endoplasmic reticulum. This second route may supplement this pathway. All membrane-localized enzymes are coloured dark green in the image. First, dihydroxyacetone phosphate (or glycerone phosphate) from glycolysis is used by the cytosolic enzyme glycerol-3-phosphate dehydrogenase [NAD(+)] to synthesize sn-glycerol 3-phosphate. Second, the mitochondrial outer membrane enzyme glycerol-3-phosphate acyltransferase esterifies an acyl-group to the sn-1 position of sn-glycerol 3-phosphate to form 1-acyl-sn-glycerol 3-phosphate (lysophosphatidic acid or LPA). Third, the enzyme 1-acyl-sn-glycerol-3-phosphate acyltransferase converts LPA into phosphatidic acid (PA or 1,2-diacyl-sn-glycerol 3-phosphate) by esterifying an acyl-group to the sn-2 position of the glycerol backbone. PA is then transferred to the inner mitochondrial membrane to continue cardiolipin synthesis. Fourth, magnesium-dependent phosphatidate cytidylyltransferase catalyzes the conversion of PA into CDP-diacylglycerol. Fifth, CDP-diacylglycerol--glycerol-3-phosphate 3-phosphatidyltransferase synthesizes phosphatidylglycerophosphate (PGP). Sixth, phosphatidylglycerophosphatase and protein-tyrosine phosphatase dephosphorylates PGP to form phosphatidylglycerol (PG). Last, cardiolipin synthase catalyzes the synthesis of cardiolipin by transferring a phosphatidyl group from a second CDP-diacylglycerol to PG. It requires a divalent metal cation cofactor.

## References
PMID 16678169, PMID 21173190, PMID 22409430, PMID 18238778, PMID 24549054, PMID 7772607, PMID 14702039, PMID 17974005